Oxidative Phosphorylation in Mycolicibacterium fortuitum
Subsystem of KBase model GCF_001307545.1, a genome-scale metabolic model of Mycolicibacterium fortuitum. It holds 10 reactions and 31 genes.
The model file names no subsystems; reactions are grouped by the subsystem or pathway that their identifiers have in BiGG, VMH, KEGG or MetaCyc, so a group may be only a fragment of its pathway.

1. hydrogenase (ubiquinone-8: 2 protons), EC 1.18.99.1
   2 H+ [cytosol] + H2 [cytosol] + Ubiquinone-8 [cytosol] => 2 H+ [extracellular space] + Ubiquinol-8 [cytosol]
   Genes: XA26_RS02240 and XA26_RS14930

2. succinate dehyrdogenase
   FADH2 + Ubiquinone-8 => FAD + H+ + Ubiquinol-8  (cytosol)
   Genes: (XA26_RS24240 and XA26_RS01705 and XA26_RS08550 and XA26_RS08545 and XA26_RS01710) or XA26_RS08560 or XA26_RS08555

3. quinone reductase, EC 1.6.5.2, 1.6.5.3
   NADH + H+ + 2-Demethylmenaquinone 8 => NAD + 2-Demethylmenaquinol 8  (cytosol)
   Genes: XA26_RS15755 and XA26_RS23735 and XA26_RS15765 and XA26_RS16445

4. NADH dehydrogenase (demethylmenaquinone-8 & 2.8 protons), EC 1.6.5.3
   NADH [cytosol] + 3.8 H+ [cytosol] + 2-Demethylmenaquinone 8 [cytosol] <=> NAD [cytosol] + 2.8 H+ [extracellular space] + 2-Demethylmenaquinol 8 [cytosol]
   Genes: XA26_RS20530

5. NAD(P) transhydrogenase, EC 1.6.1.1
   NADH [cytosol] + NADP [cytosol] + 2 H+ [extracellular space] <=> NAD [cytosol] + NADPH [cytosol] + 2 H+ [cytosol]
   Genes: (XA26_RS00510 and XA26_RS00515) or XA26_RS12890

6. Nitrate reductase (Ubiquinol-8), EC 1.7.99.4
   2 H+ [cytosol] + Nitrate [cytosol] + Ubiquinol-8 [cytosol] => H2O [cytosol] + 2 H+ [extracellular space] + Nitrite [cytosol] + Ubiquinone-8 [cytosol]
   Genes: (XA26_RS29340 and XA26_RS17850) or (XA26_RS22255 and XA26_RS22270 and XA26_RS25925 and XA26_RS22260 and XA26_RS25920 and XA26_RS25930 and XA26_RS22265 and XA26_RS25915)

7. Nitrate reductase (Menaquinol-8)
   2 H+ [cytosol] + Nitrate [cytosol] + Menaquinol 8 [cytosol] <=> H2O [cytosol] + 2 H+ [extracellular space] + Nitrite [cytosol] + Menaquinone 8 [cytosol]
   Genes: XA26_RS01745 or (XA26_RS29340 and XA26_RS17850) or (XA26_RS22255 and XA26_RS22270 and XA26_RS25925 and XA26_RS22260 and XA26_RS25930 and XA26_RS25920 and XA26_RS22265 and XA26_RS25915)

8. NADH dehydrogenase (menaquinone-8 & 0 protons), EC 1.6.5.3
   NADH + H+ + Menaquinone 8 => NAD + Menaquinol 8  (cytosol)
   Genes: XA26_RS15755 and XA26_RS23735 and XA26_RS15765 and XA26_RS16445

9. cytochrome oxidase bd (menaquinol-8: 2 protons)
   0.5 O2 [cytosol] + 2 H+ [cytosol] + Menaquinol 8 [cytosol] => H2O [cytosol] + 2 H+ [extracellular space] + Menaquinone 8 [cytosol]
   Genes: XA26_RS18130 or XA26_RS14930 or XA26_RS18125 or XA26_RS14925 or XA26_RS08560

10. NADH dehydrogenase (menaquinone-8 & 2 protons), EC 1.6.5.3
   NADH [cytosol] + 3 H+ [cytosol] + Menaquinone 8 [cytosol] => NAD [cytosol] + 2 H+ [extracellular space] + Menaquinol 8 [cytosol]
   Genes: XA26_RS20530